A KEGG organism pathway
Organism: Acinetobacter baumannii AB307-0294 (Prokaryotes > Bacteria > other Gammaproteobacteria > Acinetobacter) (part 4 of 8)
The steps and any description are KEGG's general ones. This genome's genes are matched to them by orthology.

Reaction sequence 50
1) L-Serine <=> O-Acetyl-L-serine. L-Serine + Acetyl-CoA <=> O-Acetyl-L-serine + CoA (R00586, EC 2.3.1.30). Catalysed by serine O-acetyltransferase: cysE_1 (ABBFA_01999), cysE_2 (ABBFA_02051).
2) O-Acetyl-L-serine + Hydrogen sulfide <=> L-Cysteine. O-Acetyl-L-serine + Hydrogen sulfide <=> L-Cysteine + Acetate (R00897, EC 2.5.1.47). Catalysed by cysteine synthase: cysK (ABBFA_03314).

Reaction sequence 51
1) L-Glutamate <=> gamma-L-Glutamyl-L-cysteine. ATP + L-Glutamate + L-Cysteine <=> ADP + Orthophosphate + gamma-L-Glutamyl-L-cysteine (R00894, EC 6.3.2.2). Catalysed by glutamate---cysteine ligase: gshA (ABBFA_00110).
2) gamma-L-Glutamyl-L-cysteine <=> Glutathione. ATP + gamma-L-Glutamyl-L-cysteine + Glycine <=> ADP + Orthophosphate + Glutathione (R00497, EC 6.3.2.3). Catalysed by glutathione synthase: gshB (ABBFA_00141).

Reaction sequence 52
1) Anthranilate <=> Catechol. Anthranilate + Oxygen + NADH + H+ <=> Catechol + Ammonia + CO2 + NAD+ (R00823, EC 1.14.12.1). Catalysed by anthranilate 1,2-dioxygenase (deaminating, decarboxylating) large subunit: antA_2 (ABBFA_01721); anthranilate 1,2-dioxygenase (deaminating, decarboxylating) small subunit: antB (ABBFA_01722); anthranilate 1,2-dioxygenase reductase component: antC (ABBFA_01723). Alternatively: Anthranilate + Oxygen + NADPH + H+ <=> Catechol + Ammonia + CO2 + NADP+ (R00825, EC 1.14.12.1). Catalysed by anthranilate 1,2-dioxygenase (deaminating, decarboxylating) large subunit: antA_2; anthranilate 1,2-dioxygenase (deaminating, decarboxylating) small subunit: antB; anthranilate 1,2-dioxygenase reductase component: antC.

Reaction sequence 53
1) Acetyl-CoA <=> Acetyl phosphate. Acetyl-CoA + Orthophosphate <=> CoA + Acetyl phosphate (R00230, EC 2.3.1.8). Catalysed by phosphate acetyltransferase: pta (ABBFA_03026).
2) Acetyl phosphate <=> Acetate. ATP + Acetate <=> ADP + Acetyl phosphate (R00315, EC 2.7.2.1). Catalysed by acetate kinase: ackA (ABBFA_03025).

Reaction sequence 54
1) L-Proline <=> (S)-1-Pyrroline-5-carboxylate. L-Proline + Quinone <=> (S)-1-Pyrroline-5-carboxylate + Hydroquinone (R01253, EC 1.5.5.2). Catalysed by RHH-type transcriptional regulator, proline utilization regulon repressor / proline dehydrogenase / delta 1-pyrroline-5-carboxylate dehydrogenase: putA (ABBFA_01925).
2) (S)-1-Pyrroline-5-carboxylate <=> L-Glutamate 5-semialdehyde. L-Glutamate 5-semialdehyde <=> (S)-1-Pyrroline-5-carboxylate + H2O (R03314). Non-enzymatic.
3) L-Glutamate 5-semialdehyde <=> L-Glutamate. L-Glutamate 5-semialdehyde + NADP+ + H2O <=> L-Glutamate + NADPH + H+ (R13148, EC 1.2.1.88). Catalysed by RHH-type transcriptional regulator, proline utilization regulon repressor / proline dehydrogenase / delta 1-pyrroline-5-carboxylate dehydrogenase: putA.

Reaction sequence 55 (genes listed for only part of it)
1) UDP-N-acetyl-alpha-D-glucosamine <=> UDP-3-O-(3-hydroxytetradecanoyl)-N-acetylglucosamine. (3R)-3-Hydroxytetradecanoyl-[acyl-carrier protein] + UDP-N-acetyl-alpha-D-glucosamine <=> Acyl-carrier protein + UDP-3-O-(3-hydroxytetradecanoyl)-N-acetylglucosamine (R04567, EC 2.3.1.129). Catalysed by UDP-N-acetylglucosamine acyltransferase: lpxA (ABBFA_01462).
2) UDP-3-O-(3-hydroxytetradecanoyl)-N-acetylglucosamine <=> UDP-3-O-(3-hydroxytetradecanoyl)-D-glucosamine. UDP-3-O-(3-hydroxytetradecanoyl)-N-acetylglucosamine + H2O <=> UDP-3-O-(3-hydroxytetradecanoyl)-D-glucosamine + Acetate (R04587, EC 3.5.1.108). Catalysed by UDP-3-O-[3-hydroxymyristoyl] N-acetylglucosamine deacetylase: lpxC (ABBFA_00148).
3) UDP-3-O-(3-hydroxytetradecanoyl)-D-glucosamine <=> UDP-2,3-bis(3-hydroxytetradecanoyl)glucosamine. UDP-3-O-(3-hydroxytetradecanoyl)-D-glucosamine + (3R)-3-Hydroxytetradecanoyl-[acyl-carrier protein] <=> UDP-2,3-bis(3-hydroxytetradecanoyl)glucosamine + Acyl-carrier protein (R04550, EC 2.3.1.191). Catalysed by UDP-3-O-[3-hydroxymyristoyl] glucosamine N-acyltransferase: lpxD (ABBFA_01460).
4) UDP-2,3-bis(3-hydroxytetradecanoyl)glucosamine <=> Lipid X. UDP-2,3-bis(3-hydroxytetradecanoyl)glucosamine + H2O <=> UMP + Lipid X (R04549, EC 3.6.1.54). Catalysed by UDP-2,3-diacylglucosamine hydrolase: lpxH (ABBFA_01337).
5) UDP-2,3-bis(3-hydroxytetradecanoyl)glucosamine + Lipid X <=> Lipid A disaccharide. UDP-2,3-bis(3-hydroxytetradecanoyl)glucosamine + Lipid X <=> UDP + Lipid A disaccharide (R04606, EC 2.4.1.182). Catalysed by lipid-A-disaccharide synthase: lpxB (ABBFA_01803).
6) Lipid A disaccharide <=> 2,3,2'3'-Tetrakis(3-hydroxytetradecanoyl)-D-glucosaminyl-1,6-beta-D-glucosamine 1,4'-bisphosphate. ATP + Lipid A disaccharide <=> ADP + 2,3,2'3'-Tetrakis(3-hydroxytetradecanoyl)-D-glucosaminyl-1,6-beta-D-glucosamine 1,4'-bisphosphate (R04657, EC 2.7.1.130). Catalysed by tetraacyldisaccharide 4'-kinase: lpxK (ABBFA_01896).
7) 2,3,2'3'-Tetrakis(3-hydroxytetradecanoyl)-D-glucosaminyl-1,6-beta-D-glucosamine 1,4'-bisphosphate <=> 3-Deoxy-D-manno-octulosonyl-lipid IV(A). 2,3,2'3'-Tetrakis(3-hydroxytetradecanoyl)-D-glucosaminyl-1,6-beta-D-glucosamine 1,4'-bisphosphate + CMP-3-deoxy-D-manno-octulosonate <=> 3-Deoxy-D-manno-octulosonyl-lipid IV(A) + CMP (R04658, EC 2.4.99.12). Catalysed by 3-deoxy-D-manno-octulosonic-acid transferase: waaA (ABBFA_00167).
8) 3-Deoxy-D-manno-octulosonyl-lipid IV(A) <=> KDO2-lipid IVA. 3-Deoxy-D-manno-octulosonyl-lipid IV(A) + CMP-3-deoxy-D-manno-octulosonate <=> KDO2-lipid IVA + CMP (R05074, EC 2.4.99.13). Catalysed by 3-deoxy-D-manno-octulosonic-acid transferase: waaA.
9) KDO2-lipid IVA <=> Lauroyl-KDO2-lipid IV(A). Dodecanoyl-[acyl-carrier protein] + KDO2-lipid IVA <=> Lauroyl-KDO2-lipid IV(A) + Acyl-carrier protein (R05146, EC 2.3.1.241). Catalysed by Kdo2-lipid IVA lauroyltransferase/acyltransferase: htrB_1 (ABBFA_00862), htrB_2 (ABBFA_02254), htrB_3 (ABBFA_03077).
10) Lauroyl-KDO2-lipid IV(A) <=> KDO2-lipid A. Reaction R05075. No gene is listed for this step.

Reaction sequence 56 (genes listed for only part of it)
1) L-Aspartate <=> 4-Phospho-L-aspartate. Reaction R00480 (lysC), as in step 1 of reaction sequence 9.
2) 4-Phospho-L-aspartate <=> L-Aspartate 4-semialdehyde. Reaction R02291 (asd), as in step 2 of reaction sequence 9.
3) L-Aspartate 4-semialdehyde <=> L-Homoserine. Reaction R01773 (hom_1, hom_2), as in step 3 of reaction sequence 21. Alternatively: Reaction R01775 (hom_1, hom_2), as in step 3 of reaction sequence 21.
4) L-Homoserine <=> O-Succinyl-L-homoserine. Succinyl-CoA + L-Homoserine <=> CoA + O-Succinyl-L-homoserine (R01777, EC 2.3.1.46). Catalysed by homoserine O-acetyltransferase/O-succinyltransferase: metX (ABBFA_03036).
5) O-Succinyl-L-homoserine <=> L-Cystathionine. Reaction R03260. No gene is listed for this step.
6) From the product of step 3: L-Homoserine <=> O-Phospho-L-homoserine. Reaction R01771 (ABBFA_00693, thrB), as in step 4 of reaction sequence 21.
7) O-Phospho-L-homoserine <=> L-Cystathionine. Reaction R13363. No gene is listed for this step.
8) L-Cystathionine <=> L-Homocysteine. L-Cystathionine + H2O <=> L-Homocysteine + Ammonia + Pyruvate (R01286, EC 4.4.1.13). Catalysed by cysteine-S-conjugate beta-lyase: metC (ABBFA_00430).
9) L-Homocysteine <=> L-Methionine. 5-Methyltetrahydrofolate + L-Homocysteine <=> Tetrahydrofolate + L-Methionine (R00946, EC 2.1.1.13). Catalysed by 5-methyltetrahydrofolate--homocysteine methyltransferase: metH (ABBFA_02615). Alternatively: 5-Methyltetrahydropteroyltri-L-glutamate + L-Homocysteine <=> Tetrahydropteroyltri-L-glutamate + L-Methionine (R04405, EC 2.1.1.14). Catalysed by 5-methyltetrahydropteroyltriglutamate--homocysteine methyltransferase: xecA1 (ABBFA_02855).

Reaction sequence 57 (genes listed for only part of it)
1) Acetyl-CoA <=> Pyruvate. Reaction R01196 or R10866. No gene is listed for this step.
2) Pyruvate <=> Phosphoenolpyruvate. ATP + Pyruvate + H2O <=> AMP + Phosphoenolpyruvate + Orthophosphate (R00199, EC 2.7.9.2). Catalysed by pyruvate, water dikinase: ppsA (ABBFA_01281).
3) Phosphoenolpyruvate <=> Oxaloacetate. Orthophosphate + Oxaloacetate <=> H2O + Phosphoenolpyruvate + CO2 (R00345, EC 4.1.1.31). Catalysed by phosphoenolpyruvate carboxylase: ppc (ABBFA_00028).
4) Oxaloacetate <=> (S)-Malate. Reaction R00342 (mdh_1), as in step 10 of reaction sequence 3.
5) (S)-Malate <=> Fumarate. Reaction R01082 (fumB, fumC), as in step 9 of reaction sequence 3.
6) Fumarate <=> Succinate. Reaction R02164 (sdhA_1, sdhB, sdhC, sdhD), as in step 8 of reaction sequence 3.
7) Succinate <=> Succinyl-CoA. Reaction R00405 (sucD, sucC), as in step 7 of reaction sequence 3.
8) Succinyl-CoA <=> 2-Oxoglutarate. Reaction R01197. No gene is listed for this step.
9) 2-Oxoglutarate <=> Isocitrate. Reaction R00267 (icd_1, icd_2), as in step 3 of reaction sequence 3.
10) Isocitrate <=> cis-Aconitate. Reaction R01900 (acnA_1, acnB), as in step 2 of reaction sequence 3.
11) cis-Aconitate <=> Citrate. Reaction R01325 (acnA_1, acnB), as in step 2 of reaction sequence 3.
12) Citrate <=> (3S)-Citryl-CoA. Reaction R01322. No gene is listed for this step.
13) (3S)-Citryl-CoA <=> Oxaloacetate + Acetyl-CoA. Reaction R00354. No gene is listed for this step.

Reaction sequence 58
1) Phenylacetic acid <=> Phenylacetyl-CoA. ATP + Phenylacetic acid + CoA <=> AMP + Diphosphate + Phenylacetyl-CoA (R02539, EC 6.2.1.30). Catalysed by phenylacetate-CoA ligase: paaK (ABBFA_02159).
2) Phenylacetyl-CoA <=> 2-(1,2-Epoxy-1,2-dihydrophenyl)acetyl-CoA. Phenylacetyl-CoA + Oxygen + NADPH + H+ <=> 2-(1,2-Epoxy-1,2-dihydrophenyl)acetyl-CoA + H2O + NADP+ (R09838, EC 1.14.13.149). Catalysed by ring-1,2-phenylacetyl-CoA epoxidase subunit PaaA: paaA (ABBFA_02168); ring-1,2-phenylacetyl-CoA epoxidase subunit PaaB: paaB (ABBFA_02167); ring-1,2-phenylacetyl-CoA epoxidase subunit PaaC: paaC (ABBFA_02166); ring-1,2-phenylacetyl-CoA epoxidase subunit PaaD: paaD (ABBFA_02165); ring-1,2-phenylacetyl-CoA epoxidase subunit PaaE: paaE (ABBFA_02164).
3) 2-(1,2-Epoxy-1,2-dihydrophenyl)acetyl-CoA <=> 2-Oxepin-2(3H)-ylideneacetyl-CoA (R09837, EC 5.3.3.18). Catalysed by 2-(1,2-epoxy-1,2-dihydrophenyl)acetyl-CoA isomerase: paaG (ABBFA_02162).
4) 2-Oxepin-2(3H)-ylideneacetyl-CoA <=> 3-Oxo-5,6-dehydrosuberyl-CoA semialdehyde. 2-Oxepin-2(3H)-ylideneacetyl-CoA + H2O <=> 3-Oxo-5,6-dehydrosuberyl-CoA semialdehyde (R09836, EC 3.3.2.12). Catalysed by oxepin-CoA hydrolase / 3-oxo-5,6-dehydrosuberyl-CoA semialdehyde dehydrogenase: paaZ (ABBFA_02169).
5) 3-Oxo-5,6-dehydrosuberyl-CoA semialdehyde <=> 3-Oxo-5,6-dehydrosuberyl-CoA. 3-Oxo-5,6-dehydrosuberyl-CoA semialdehyde + NADP+ + H2O <=> 3-Oxo-5,6-dehydrosuberyl-CoA + NADPH + H+ (R09820, EC 1.2.1.91). Catalysed by oxepin-CoA hydrolase / 3-oxo-5,6-dehydrosuberyl-CoA semialdehyde dehydrogenase: paaZ.
6) 3-Oxo-5,6-dehydrosuberyl-CoA <=> 5-Carboxy-2-pentenoyl-CoA. 3-Oxo-5,6-dehydrosuberyl-CoA + CoA <=> 5-Carboxy-2-pentenoyl-CoA + Acetyl-CoA (R09839, EC 2.3.1.223). Catalysed by 2-(1,2-epoxy-1,2-dihydrophenyl)acetyl-CoA isomerase: paaG.
7) 5-Carboxy-2-pentenoyl-CoA <=> (3S)-3-Hydroxyadipyl-CoA. 5-Carboxy-2-pentenoyl-CoA + H2O <=> (3S)-3-Hydroxyadipyl-CoA (R06942, EC 4.2.1.17). Catalysed by enoyl-CoA hydratase: paaF_2, paaF_4, echA8_5; 3-hydroxyacyl-CoA dehydrogenase / enoyl-CoA hydratase / 3-hydroxybutyryl-CoA epimerase: fadJ; 3-hydroxyacyl-CoA dehydrogenase / enoyl-CoA hydratase / 3-hydroxybutyryl-CoA epimerase / enoyl-CoA isomerase: fadB.
8) (3S)-3-Hydroxyadipyl-CoA <=> 3-Oxoadipyl-CoA. (3S)-3-Hydroxyadipyl-CoA + NAD+ <=> 3-Oxoadipyl-CoA + NADH + H+ (R06941, EC 1.1.1.157, 1.1.1.35). Catalysed by 3-hydroxybutyryl-CoA dehydrogenase: paaH_1 (ABBFA_02106), paaH_2 (ABBFA_02161); 3-hydroxyacyl-CoA dehydrogenase / enoyl-CoA hydratase / 3-hydroxybutyryl-CoA epimerase: fadJ; 3-hydroxyacyl-CoA dehydrogenase / enoyl-CoA hydratase / 3-hydroxybutyryl-CoA epimerase / enoyl-CoA isomerase: fadB.
9) 3-Oxoadipyl-CoA <=> Succinyl-CoA. Succinyl-CoA + Acetyl-CoA <=> CoA + 3-Oxoadipyl-CoA (R00829, EC 2.3.1.16). Catalysed by acetyl-CoA acyltransferase: fadA_2.

Reaction sequence 59 (genes listed for only part of it)
1) GTP <=> 2,5-Diamino-6-(5-phospho-D-ribosylamino)pyrimidin-4(3H)-one. GTP + 4 H2O <=> Formate + 2,5-Diamino-6-(5-phospho-D-ribosylamino)pyrimidin-4(3H)-one + 2 Orthophosphate (R00425, EC 3.5.4.25). Catalysed by GTP cyclohydrolase II: ribA (ABBFA_00405); 3,4-dihydroxy 2-butanone 4-phosphate synthase / GTP cyclohydrolase II: ribBA (ABBFA_00091).
2) 2,5-Diamino-6-(5-phospho-D-ribosylamino)pyrimidin-4(3H)-one <=> 5-Amino-6-(5'-phosphoribosylamino)uracil. 2,5-Diamino-6-(5-phospho-D-ribosylamino)pyrimidin-4(3H)-one + H2O <=> 5-Amino-6-(5'-phosphoribosylamino)uracil + Ammonia (R03459, EC 3.5.4.26). Catalysed by diaminohydroxyphosphoribosylaminopyrimidine deaminase / 5-amino-6-(5-phosphoribosylamino)uracil reductase: ribD (ABBFA_03282).
3) 5-Amino-6-(5'-phosphoribosylamino)uracil <=> 5-Amino-6-(5'-phospho-D-ribitylamino)uracil. 5-Amino-6-(5'-phospho-D-ribitylamino)uracil + NADP+ <=> 5-Amino-6-(5'-phosphoribosylamino)uracil + NADPH + H+ (R03458, EC 1.1.1.193). Catalysed by diaminohydroxyphosphoribosylaminopyrimidine deaminase / 5-amino-6-(5-phosphoribosylamino)uracil reductase: ribD.
4) 5-Amino-6-(5'-phospho-D-ribitylamino)uracil <=> 5-Amino-6-(1-D-ribitylamino)uracil. Reaction R07280. No gene is listed for this step.
5) New starting compound: D-Ribulose 5-phosphate <=> L-3,4-Dihydroxybutan-2-one 4-phosphate. D-Ribulose 5-phosphate <=> L-3,4-Dihydroxybutan-2-one 4-phosphate + Formate (R07281, EC 4.1.99.12). Catalysed by 3,4-dihydroxy 2-butanone 4-phosphate synthase: ribB (ABBFA_02765); 3,4-dihydroxy 2-butanone 4-phosphate synthase / GTP cyclohydrolase II: ribBA.
6) 5-Amino-6-(1-D-ribitylamino)uracil + L-3,4-Dihydroxybutan-2-one 4-phosphate <=> 6,7-Dimethyl-8-(D-ribityl)lumazine. 5-Amino-6-(1-D-ribitylamino)uracil + L-3,4-Dihydroxybutan-2-one 4-phosphate <=> 6,7-Dimethyl-8-(D-ribityl)lumazine + 2 H2O + Orthophosphate (R04457, EC 2.5.1.78). Catalysed by 6,7-dimethyl-8-ribityllumazine synthase: ribH (ABBFA_00090).
7) 6,7-Dimethyl-8-(D-ribityl)lumazine <=> Riboflavin. 2 6,7-Dimethyl-8-(D-ribityl)lumazine <=> Riboflavin + 5-Amino-6-(1-D-ribitylamino)uracil (R00066, EC 2.5.1.9). Catalysed by riboflavin synthase: ribE (ABBFA_03280).
8) Riboflavin <=> FMN. ATP + Riboflavin <=> ADP + FMN (R00549, EC 2.7.1.26). Catalysed by riboflavin kinase / FMN adenylyltransferase: ribF (ABBFA_03459).
9) FMN <=> FAD. ATP + FMN <=> Diphosphate + FAD (R00161, EC 2.7.7.2). Catalysed by riboflavin kinase / FMN adenylyltransferase: ribF.

Reaction sequence 60 (genes listed for only part of it)
1) beta-D-Glucose 6-phosphate <=> D-Glucono-1,5-lactone 6-phosphate. Reaction R02736 or R10907. No gene is listed for this step.
2) D-Glucono-1,5-lactone 6-phosphate <=> 6-Phospho-D-gluconate. D-Glucono-1,5-lactone 6-phosphate + H2O <=> 6-Phospho-D-gluconate (R02035, EC 3.1.1.31). Catalysed by 6-phosphogluconolactonase: pgl (ABBFA_01403).
3) 6-Phospho-D-gluconate <=> D-Ribulose 5-phosphate. Reaction R01528 or R10221. No gene is listed for this step.
4) D-Ribulose 5-phosphate <=> D-Xylulose 5-phosphate. Reaction R01529 (rpe), as in step 4 of reaction sequence 28.
5) From the product of step 3: D-Ribulose 5-phosphate <=> D-Ribose 5-phosphate. Reaction R01056 (rpiA), as in step 5 of reaction sequence 28.
6) D-Ribose 5-phosphate + D-Xylulose 5-phosphate <=> Sedoheptulose 7-phosphate + D-Glyceraldehyde 3-phosphate. Reaction R01641 (tktA, dxs_2, tktB), as in step 3 of reaction sequence 28.
7) Sedoheptulose 7-phosphate + D-Glyceraldehyde 3-phosphate <=> D-Erythrose 4-phosphate + D-Fructose 6-phosphate. Reaction R08575 (tal), as in step 2 of reaction sequence 28.
8) D-Erythrose 4-phosphate + D-Xylulose 5-phosphate <=> D-Fructose 6-phosphate + D-Glyceraldehyde 3-phosphate. Reaction R01067 (tktA, dxs_2, tktB), as in step 1 of reaction sequence 28.
9) D-Fructose 6-phosphate <=> alpha-D-Glucose 6-phosphate. alpha-D-Glucose 6-phosphate <=> D-Fructose 6-phosphate (R13199, EC 5.3.1.9). Catalysed by glucose-6-phosphate isomerase: gpi (ABBFA_03415).
10) alpha-D-Glucose 6-phosphate <=> beta-D-Glucose 6-phosphate (R02739, EC 5.3.1.9). Catalysed by glucose-6-phosphate isomerase: gpi.

Reaction sequence 61 (genes listed for only part of it)
1) Chorismate <=> 4-Hydroxybenzoate. 4-Hydroxybenzoate + Pyruvate <=> Chorismate (R01302, EC 4.1.3.40). Catalysed by chorismate lyase: ubiC (ABBFA_01075).
2) 4-Hydroxybenzoate + all-trans-Polyprenyl diphosphate <=> 4-Hydroxy-3-polyprenylbenzoate. all-trans-Polyprenyl diphosphate + 4-Hydroxybenzoate <=> 4-Hydroxy-3-polyprenylbenzoate + Diphosphate (R05000, EC 2.5.1.39). Catalysed by 4-hydroxybenzoate polyprenyltransferase: ubiA (ABBFA_01076).
3) 4-Hydroxy-3-polyprenylbenzoate <=> 2-Polyprenylphenol. Reaction R04985. No gene is listed for this step.
4) 2-Polyprenylphenol <=> 2-Polyprenyl-6-hydroxyphenol. 2-Polyprenylphenol + NADPH + H+ + Oxygen <=> 2-Polyprenyl-6-hydroxyphenol + NADP+ + H2O (R08768, EC 1.14.13.240). Catalysed by 2-polyprenylphenol 6-hydroxylase: ubiI (ABBFA_02477).
5) 2-Polyprenyl-6-hydroxyphenol <=> 2-Polyprenyl-6-methoxyphenol. 2-Polyprenyl-6-hydroxyphenol + S-Adenosyl-L-methionine <=> 2-Polyprenyl-6-methoxyphenol + S-Adenosyl-L-homocysteine (R08769, EC 2.1.1.222). Catalysed by 2-polyprenyl-6-hydroxyphenyl methylase / 3-demethylubiquinone-9 3-methyltransferase: ubiG (ABBFA_03445).
6) 2-Polyprenyl-6-methoxyphenol <=> 2-Methoxy-6-all-trans-polyprenyl-1,4-benzoquinol. 2-Polyprenyl-6-methoxyphenol + Oxygen <=> 2-Methoxy-6-all-trans-polyprenyl-1,4-benzoquinol + H2O (R12658, EC 1.14.13.-). Catalysed by 2-octaprenyl-6-methoxyphenol hydroxylase: ubiH (ABBFA_02478).
7) 2-Methoxy-6-all-trans-polyprenyl-1,4-benzoquinol <=> 5-Methoxy-2-methyl-3-(all-trans-polyprenyl)benzene-1,4-diol. S-Adenosyl-L-methionine + 2-Methoxy-6-all-trans-polyprenyl-1,4-benzoquinol <=> S-Adenosyl-L-homocysteine + 5-Methoxy-2-methyl-3-(all-trans-polyprenyl)benzene-1,4-diol (R09737, EC 2.1.1.201). Catalysed by demethylmenaquinone methyltransferase / 2-methoxy-6-polyprenyl-1,4-benzoquinol methylase: ubiE (ABBFA_03156).
8) 5-Methoxy-2-methyl-3-(all-trans-polyprenyl)benzene-1,4-diol <=> 3-Demethylubiquinol. 5-Methoxy-2-methyl-3-(all-trans-polyprenyl)benzene-1,4-diol + Reduced acceptor + Oxygen <=> 3-Demethylubiquinol + Acceptor + H2O (R12067, EC 1.14.99.60). Catalysed by 3-demethoxyubiquinol 3-hydroxylase: coq7 (ABBFA_01313).
9) 3-Demethylubiquinol <=> Ubiquinol. S-Adenosyl-L-methionine + 3-Demethylubiquinol <=> S-Adenosyl-L-homocysteine + Ubiquinol (R12657, EC 2.1.1.64). Catalysed by 2-polyprenyl-6-hydroxyphenyl methylase / 3-demethylubiquinone-9 3-methyltransferase: ubiG.

Reaction sequence 62 (genes listed for only part of it)
1) Cob(II)yrinate a,c diamide <=> Adenosyl cobyrinate a,c diamide. 2 ATP + 2 Cob(II)yrinate a,c diamide + [Reduced NADPH---hemoprotein reductase] <=> 2 Triphosphate + 2 Adenosyl cobyrinate a,c diamide + [Oxidized NADPH---hemoprotein reductase] (R12184, EC 2.5.1.17). Catalysed by cob(I)alamin adenosyltransferase: yvqK (ABBFA_00587).
2) Adenosyl cobyrinate a,c diamide <=> Adenosyl cobyrinate hexaamide. Reaction R05225. No gene is listed for this step.
3) Adenosyl cobyrinate hexaamide <=> Adenosyl cobinamide. Reaction R07302. No gene is listed for this step.
4) Adenosyl cobinamide <=> Adenosyl cobinamide phosphate. Adenosyl cobinamide + ATP <=> Adenosyl cobinamide phosphate + ADP (R05221, EC 2.7.1.156). Catalysed by adenosylcobinamide kinase / adenosylcobinamide-phosphate guanylyltransferase: cobP (ABBFA_01814). Alternatively: Adenosyl cobinamide + GTP <=> Adenosyl cobinamide phosphate + GDP (R06558, EC 2.7.1.156). Catalysed by adenosylcobinamide kinase / adenosylcobinamide-phosphate guanylyltransferase: cobP.
5) Adenosyl cobinamide phosphate <=> Adenosine-GDP-cobinamide. Adenosyl cobinamide phosphate + GTP <=> Adenosine-GDP-cobinamide + Diphosphate (R05222, EC 2.7.7.62). Catalysed by adenosylcobinamide kinase / adenosylcobinamide-phosphate guanylyltransferase: cobP.
6) New starting compound: Dimethylbenzimidazole <=> N1-(5-Phospho-alpha-D-ribosyl)-5,6-dimethylbenzimidazole. Nicotinate D-ribonucleotide + Dimethylbenzimidazole <=> Nicotinate + N1-(5-Phospho-alpha-D-ribosyl)-5,6-dimethylbenzimidazole + H+ (R04148, EC 2.4.2.21). Catalysed by nicotinate-nucleotide--dimethylbenzimidazole phosphoribosyltransferase: cobT (ABBFA_01813).
7) N1-(5-Phospho-alpha-D-ribosyl)-5,6-dimethylbenzimidazole <=> alpha-Ribazole. N1-(5-Phospho-alpha-D-ribosyl)-5,6-dimethylbenzimidazole + H2O <=> alpha-Ribazole + Orthophosphate (R04594, EC 3.1.3.73). Catalysed by alpha-ribazole phosphatase: pspB (ABBFA_01812).
8) Adenosine-GDP-cobinamide + alpha-Ribazole <=> Cobamide coenzyme. Cobamide coenzyme + GMP <=> Adenosine-GDP-cobinamide + alpha-Ribazole (R05223, EC 2.7.8.26). Catalysed by adenosylcobinamide-GDP ribazoletransferase: cobS (ABBFA_01810).

Reaction sequence 63 (genes listed for only part of it)
1) D-Glyceraldehyde 3-phosphate + Pyruvate <=> 1-Deoxy-D-xylulose 5-phosphate. Pyruvate + D-Glyceraldehyde 3-phosphate <=> 1-Deoxy-D-xylulose 5-phosphate + CO2 (R05636, EC 2.2.1.7). Catalysed by 1-deoxy-D-xylulose-5-phosphate synthase: dxs_1 (ABBFA_00406).
2) 1-Deoxy-D-xylulose 5-phosphate <=> 2-C-Methyl-D-erythritol 4-phosphate. 2-C-Methyl-D-erythritol 4-phosphate + NADP+ <=> 1-Deoxy-D-xylulose 5-phosphate + NADPH + H+ (R05688, EC 1.1.1.267). Catalysed by 1-deoxy-D-xylulose-5-phosphate reductoisomerase: dxr (ABBFA_01456).
3) 2-C-Methyl-D-erythritol 4-phosphate <=> 4-(Cytidine 5'-diphospho)-2-C-methyl-D-erythritol. 2-C-Methyl-D-erythritol 4-phosphate + CTP <=> 4-(Cytidine 5'-diphospho)-2-C-methyl-D-erythritol + Diphosphate (R05633, EC 2.7.7.60). Catalysed by 2-C-methyl-D-erythritol 4-phosphate cytidylyltransferase: ispD (ABBFA_01542).
4) 4-(Cytidine 5'-diphospho)-2-C-methyl-D-erythritol <=> 2-Phospho-4-(cytidine 5'-diphospho)-2-C-methyl-D-erythritol. Reaction R05634. No gene is listed for this step.
5) 2-Phospho-4-(cytidine 5'-diphospho)-2-C-methyl-D-erythritol <=> 2-C-Methyl-D-erythritol 2,4-cyclodiphosphate. 2-Phospho-4-(cytidine 5'-diphospho)-2-C-methyl-D-erythritol <=> 2-C-Methyl-D-erythritol 2,4-cyclodiphosphate + CMP (R05637, EC 4.6.1.12). Catalysed by 2-C-methyl-D-erythritol 2,4-cyclodiphosphate synthase: ispF (ABBFA_01445).
6) 2-C-Methyl-D-erythritol 2,4-cyclodiphosphate <=> 1-Hydroxy-2-methyl-2-butenyl 4-diphosphate. 2-C-Methyl-D-erythritol 2,4-cyclodiphosphate + 2 Reduced ferredoxin <=> 1-Hydroxy-2-methyl-2-butenyl 4-diphosphate + H2O + 2 Oxidized ferredoxin (R08689, EC 1.17.7.1). Catalysed by (E)-4-hydroxy-3-methylbut-2-enyl-diphosphate synthase: ispG (ABBFA_03007). Alternatively: 1-Hydroxy-2-methyl-2-butenyl 4-diphosphate + H2O + Oxidized flavodoxin <=> 2-C-Methyl-D-erythritol 2,4-cyclodiphosphate + Reduced flavodoxin (R10859, EC 1.17.7.3). Catalysed by (E)-4-hydroxy-3-methylbut-2-enyl-diphosphate synthase: ispG.
7) 1-Hydroxy-2-methyl-2-butenyl 4-diphosphate <=> Isopentenyl diphosphate. 1-Hydroxy-2-methyl-2-butenyl 4-diphosphate + 2 Reduced ferredoxin + 2 H+ <=> Isopentenyl diphosphate + 2 Oxidized ferredoxin + H2O (R05884, EC 1.17.7.4). Catalysed by 4-hydroxy-3-methylbut-2-en-1-yl diphosphate reductase: ispH (ABBFA_00341).
8) Isopentenyl diphosphate <=> Dimethylallyl diphosphate. Reaction R01123. No gene is listed for this step.

Reaction sequence 64
1) L-Glutamine <=> Carbamoyl phosphate. 2 ATP + L-Glutamine + HCO3- + H2O <=> 2 ADP + Orthophosphate + L-Glutamate + Carbamoyl phosphate (R00575, EC 6.3.5.5). Catalysed by carbamoyl-phosphate synthase large subunit: carB (ABBFA_00779); carbamoyl-phosphate synthase small subunit: carA (ABBFA_00780).
2) Carbamoyl phosphate <=> N-Carbamoyl-L-aspartate. Carbamoyl phosphate + L-Aspartate <=> Orthophosphate + N-Carbamoyl-L-aspartate (R01397, EC 2.1.3.2). Catalysed by aspartate carbamoyltransferase catalytic subunit: pyrB (ABBFA_02355).
3) N-Carbamoyl-L-aspartate <=> (S)-Dihydroorotate. (S)-Dihydroorotate + H2O <=> N-Carbamoyl-L-aspartate (R01993, EC 3.5.2.3). Catalysed by dihydroorotase: pyrC_1 (ABBFA_02354), pyrC_2 (ABBFA_02448).
4) (S)-Dihydroorotate <=> Orotate. (S)-Dihydroorotate + Quinone <=> Orotate + Hydroquinone (R01868, EC 1.3.5.2). Catalysed by dihydroorotate dehydrogenase: pyrD_2 (ABBFA_01171).
5) Orotate + 5-Phospho-alpha-D-ribose 1-diphosphate <=> Orotidine 5'-phosphate. Orotidine 5'-phosphate + Diphosphate <=> Orotate + 5-Phospho-alpha-D-ribose 1-diphosphate (R01870, EC 2.4.2.10). Catalysed by orotate phosphoribosyltransferase: pyrE (ABBFA_00138).
6) Orotidine 5'-phosphate <=> UMP. Orotidine 5'-phosphate <=> UMP + CO2 (R00965, EC 4.1.1.23). Catalysed by orotidine-5'-phosphate decarboxylase: pyrF (ABBFA_01877).

Reaction sequence 65 (genes listed for only part of it)
1) L-Leucine <=> 4-Methyl-2-oxopentanoate. L-Leucine + 2-Oxoglutarate <=> 4-Methyl-2-oxopentanoate + L-Glutamate (R01090, EC 2.6.1.42). Catalysed by branched-chain amino acid aminotransferase: ilvE.
2) 4-Methyl-2-oxopentanoate + Enzyme N6-(lipoyl)lysine => [Dihydrolipoyllysine-residue (2-methylpropanoyl)transferase] S-(3-methylbutanoyl)dihydrolipoyllysine. Reaction R07601 then R07602. No gene is listed for this step.
3) [Dihydrolipoyllysine-residue (2-methylpropanoyl)transferase] S-(3-methylbutanoyl)dihydrolipoyllysine <=> 3-Methylbutanoyl-CoA + Enzyme N6-(dihydrolipoyl)lysine. Reaction R04097. No gene is listed for this step.
4) Enzyme N6-(dihydrolipoyl)lysine <=> Enzyme N6-(lipoyl)lysine. Reaction R07618 (pdhD, lpdG, ABBFA_01768), as in step 6 of reaction sequence 3.
5) From the product of step 3: 3-Methylbutanoyl-CoA <=> 3-Methylcrotonyl-CoA. 3-Methylbutanoyl-CoA + FAD <=> 3-Methylcrotonyl-CoA + FADH2 (R04095, EC 1.3.8.4, 1.3.8.7). Catalysed by acyl-CoA dehydrogenase: mmgC_3, bbsG, acrC_1, mmgC_12; isovaleryl-CoA dehydrogenase: mmgC_9 (ABBFA_02088).
6) 3-Methylcrotonyl-CoA <=> 3-Methylglutaconyl-CoA. ATP + 3-Methylcrotonyl-CoA + HCO3- <=> ADP + Orthophosphate + 3-Methylglutaconyl-CoA (R04138, EC 6.4.1.4). Catalysed by 3-methylcrotonyl-CoA carboxylase alpha subunit: accA1_2 (ABBFA_02091); 3-methylcrotonyl-CoA carboxylase beta subunit: ABBFA_02089.
7) 3-Methylglutaconyl-CoA <=> (S)-3-Hydroxy-3-methylglutaryl-CoA. (S)-3-Hydroxy-3-methylglutaryl-CoA <=> 3-Methylglutaconyl-CoA + H2O (R02085, EC 4.2.1.18). Catalysed by methylglutaconyl-CoA hydratase: echA8_3 (ABBFA_02090).
8) (S)-3-Hydroxy-3-methylglutaryl-CoA <=> Acetoacetate. (S)-3-Hydroxy-3-methylglutaryl-CoA <=> Acetyl-CoA + Acetoacetate (R01360, EC 4.1.3.4). Catalysed by hydroxymethylglutaryl-CoA lyase: yngG_1 (ABBFA_02092), yngG_2 (ABBFA_02141).

Reaction sequence 66 (genes listed for only part of it)
1) L-Aspartate <=> Iminoaspartate. L-Aspartate + Oxygen <=> Iminoaspartate + Hydrogen peroxide (R00481, EC 1.4.3.16). Catalysed by L-aspartate oxidase: nadB (ABBFA_00911). Alternatively: L-Aspartate + NAD+ <=> Iminoaspartate + NADH + H+ (R07410, EC 1.4.1.21). Catalysed by aspartate dehydrogenase: nadX (ABBFA_02632). Alternatively: L-Aspartate + NADP+ <=> Iminoaspartate + NADPH + H+ (R07407, EC 1.4.1.21). Catalysed by aspartate dehydrogenase: nadX.
2) Iminoaspartate <=> Quinolinate. Quinolinate + 2 H2O + Orthophosphate <=> Iminoaspartate + Glycerone phosphate (R04292, EC 2.5.1.72). Catalysed by quinolinate synthase: nadA (ABBFA_02879).
3) Quinolinate <=> Nicotinate D-ribonucleotide. Nicotinate D-ribonucleotide + Diphosphate + CO2 <=> Quinolinate + 5-Phospho-alpha-D-ribose 1-diphosphate (R03348, EC 2.4.2.19). Catalysed by nicotinate-nucleotide pyrophosphorylase (carboxylating): nadC (ABBFA_03436).
4) Nicotinate D-ribonucleotide <=> Deamino-NAD+. Reaction R03005. No gene is listed for this step.
5) Deamino-NAD+ <=> NAD+. ATP + Deamino-NAD+ + L-Glutamine + H2O <=> AMP + Diphosphate + NAD+ + L-Glutamate (R00257, EC 6.3.5.1). Catalysed by NAD+ synthase (glutamine-hydrolysing): nadE (ABBFA_02732).

Reaction sequence 67 (genes listed for only part of it)
1) D-Erythrose 4-phosphate <=> 4-Phospho-D-erythronate. Reaction R01825. No gene is listed for this step.
2) 4-Phospho-D-erythronate <=> 2-Oxo-3-hydroxy-4-phosphobutanoate. 4-Phospho-D-erythronate + NAD+ <=> 2-Oxo-3-hydroxy-4-phosphobutanoate + NADH + H+ (R04210, EC 1.1.1.290). Catalysed by erythronate-4-phosphate dehydrogenase: pdxB (ABBFA_00832).
3) 2-Oxo-3-hydroxy-4-phosphobutanoate <=> O-Phospho-4-hydroxy-L-threonine. O-Phospho-4-hydroxy-L-threonine + 2-Oxoglutarate <=> 2-Oxo-3-hydroxy-4-phosphobutanoate + L-Glutamate (R05085, EC 2.6.1.52). Catalysed by phosphoserine aminotransferase: serC.
4) O-Phospho-4-hydroxy-L-threonine <=> 2-Amino-3-oxo-4-phosphonooxybutyrate. O-Phospho-4-hydroxy-L-threonine + NAD+ <=> 2-Amino-3-oxo-4-phosphonooxybutyrate + NADH + H+ (R05681, EC 1.1.1.262). Catalysed by 4-hydroxythreonine-4-phosphate dehydrogenase: pdxA1 (ABBFA_00518).

This pathway is Metabolic pathways - Acinetobacter baumannii AB307-0294.
KEGG pathway abb01100
